139 (SBRG/bigg_models): Glutamate Metabolism
Organism: an organism or community that the file does not name
6 reactions and 10 genes.

- L-Glutamine + H2O => Ammonium + L-Glutamate in the periplasm. Glutaminase (EC 1.4.1.13, 1.4.7.1, 3.5.1.2), encoded by ECO111_3708.
- Ammonium + ATP + L-Glutamate => ADP + L-Glutamine + H+ + Phosphate in the cytosol. Glutamine synthetase (EC 6.3.1.2), encoded by ECO111_4690 or ECO111_1680.
- H2O + L-Glutamine => Ammonium + L-Glutamate in the cytosol. Glutaminase (EC 1.4.1.13, 1.4.7.1, 3.5.1.2), encoded by ECO111_2318 or ECO111_0520 or ECO111_1920.
- L-Glutamate + H+ => CO2 + 4-Aminobutanoate in the cytosol. Glutamate Decarboxylase (EC 4.1.1.15), encoded by ECO111_1883 or ECO111_1883.
- Nicotinamide adenine dinucleotide phosphate + L-Glutamate + H2O <=> H+ + Ammonium + 2-Oxoglutarate + Nicotinamide adenine dinucleotide phosphate - reduced in the cytosol. Glutamate dehydrogenase (NADP) (EC 1.4.1.13, 1.4.1.3, 1.4.1.4), encoded by ECO111_2272.
- L-Glutamine + H+ + 2-Oxoglutarate + Nicotinamide adenine dinucleotide phosphate - reduced => Nicotinamide adenine dinucleotide phosphate + 2 L-Glutamate in the cytosol. Glutamate synthase (NADPH) (EC 1.4.1.13), encoded by ECO111_4037 and ECO111_4038.

Genes: ECO111_4690, ECO111_1680, ECO111_1883, ECO111_2272, ECO111_2318, ECO111_0520, ECO111_1920, ECO111_3708, ECO111_4037, ECO111_4038